One subsystem of Path2Models BMID000000140702, a genome-scale metabolic model of Lactobacillus crispatus (strain ST1): 23 reactions and 27 genes.
The model assigns no subsystems; reactions are grouped by the KEGG pathway of their KEGG reaction, so a group may be only a fragment of its pathway. Arrows are two-way because the pipeline did not curate directions.

1. D-fructose-1,6-bisphosphate D-glyceraldehyde-3-phosphate-lyase (glycerone-phosphate-forming), EC 4.1.2.13
   D-fructofuranose 1,6-bisphosphate(4-) ⇌ D-glyceraldehyde 3-phosphate + glycerone phosphate  (intracellular)
   Genes: LCRIS_01622 or MetaCyc_GIX1_1687_MONOMER

2. D-glyceraldehyde-3-phosphate aldose-ketose-isomerase, EC 5.3.1.1
   glycerone phosphate ⇌ D-glyceraldehyde 3-phosphate  (intracellular)
   Genes: LCRIS_00709 or MetaCyc_GIX1_770_MONOMER

3. D-Fructose 1-phosphate D-glyceraldehyde-3-phosphate-lyase, EC 4.1.2.13
   D-glyceraldehyde + glycerone phosphate ⇌ D-fructofuranose 1-phosphate(2-)  (intracellular)
   Genes: LCRIS_01622 or MetaCyc_GIX1_1687_MONOMER

4. Protein-N(pai)-phosphohistidine:sugar N(pai)-phosphotransferase, EC 2.7.1.69
   2 H(+) + Protein histidine + D-fructofuranose 1-phosphate(2-) ⇌ beta-D-fructofuranose + Protein N(pi)-phospho-L-histidine  (intracellular)
   Genes: LCRIS_01805

5. Protein-N(pai)-phosphohistidine:sugar N(pai)-phosphotransferase, EC 2.7.1.69
   2 H(+) + Protein histidine + D-sorbitol-6-phosphate ⇌ D-mannitol + Protein N(pi)-phospho-L-histidine  (intracellular)
   Genes: LCRIS_00467 or LCRIS_00468

6. Protein-N(pai)-phosphohistidine:sugar N(pai)-phosphotransferase, EC 2.7.1.69
   2 H(+) + D-mannopyranose 6-phosphate(2-) + Protein histidine ⇌ D-mannopyranose + Protein N(pi)-phospho-L-histidine  (intracellular)
   Genes: LCRIS_00457 or LCRIS_00458 or LCRIS_00459 or LCRIS_01436 or LCRIS_01437 or LCRIS_01438 or LCRIS_01439 or LCRIS_01709

7. Protein-N(pai)-phosphohistidine:sugar N(pai)-phosphotransferase, EC 2.7.1.69
   2 H(+) + D-glucitol 6-phosphate + Protein histidine ⇌ D-glucitol + Protein N(pi)-phospho-L-histidine  (intracellular)
   Genes: LCRIS_00664

8. ATP:D-mannose 6-phosphotransferase, EC 2.7.1.1, 2.7.1.7
   H(+) + D-mannopyranose 6-phosphate(2-) + ADP ⇌ D-mannopyranose + ATP  (intracellular)
   Genes: LCRIS_00457 or LCRIS_00458 or LCRIS_00459 or LCRIS_01436 or LCRIS_01437 or LCRIS_01438 or LCRIS_01439 or LCRIS_01709

9. ATP:D-fructose 6-phosphotransferase, EC 2.7.1.1, 2.7.1.4
   H(+) + ADP + beta-D-fructofuranose 6-phosphate(2-) ⇌ beta-D-fructofuranose + ATP  (intracellular)
   Genes: LCRIS_00018

10. ATP:D-fructose 1-phosphotransferase, EC 2.7.1.3
   H(+) + ADP + D-fructofuranose 1-phosphate(2-) ⇌ beta-D-fructofuranose + ATP  (intracellular)
   Genes: LCRIS_01805

11. ATP:D-fructose-1-phosphate 6-phosphotransferase, EC 2.7.1.56
   H(+) + D-fructofuranose 1,6-bisphosphate(4-) + ADP ⇌ ATP + D-fructofuranose 1-phosphate(2-)  (intracellular)
   Genes: LCRIS_01806 or MetaCyc_GIX1_1878_MONOMER

12. L-Fuculose-1-phosphate lactaldehyde-lyase, EC 4.1.2.17
   (S)-lactaldehyde + glycerone phosphate ⇌ L-fuculose 1-phosphate(2-)  (intracellular)

13. ATP:L-fuculose 1-phosphotransferase, EC 2.7.1.51
   H(+) + L-fuculose 1-phosphate(2-) + ADP ⇌ L-fuculose + ATP  (intracellular)

14. L-fucose aldose-ketose-isomerase, EC 5.3.1.25, 5.3.1.3
   L-fuculose ⇌ L-fucose  (intracellular)
   Genes: MetaCyc_GIX1_1657_MONOMER

15. ATP:D-fructose-6-phosphate 1-phosphotransferase, EC 2.7.1.11
   H(+) + D-fructofuranose 1,6-bisphosphate(4-) + ADP ⇌ ATP + beta-D-fructofuranose 6-phosphate(2-)  (intracellular)
   Genes: LCRIS_01007 or MetaCyc_GIX1_1071_MONOMER

16. D-Mannitol-1-phosphate:NAD+ 5-oxidoreductase, EC 1.1.1.140, 1.1.1.17
   H(+) + NADH(2-) + beta-D-fructofuranose 6-phosphate(2-) ⇌ NAD(+) + D-sorbitol-6-phosphate  (intracellular)
   Genes: LCRIS_00469

17. D-mannose-6-phosphate aldose-ketose-isomerase, EC 5.3.1.8
   beta-D-fructofuranose 6-phosphate(2-) ⇌ D-mannopyranose 6-phosphate(2-)  (intracellular)
   Genes: LCRIS_00749 or MetaCyc_GIX1_810_MONOMER

18. D-mannose 6-phosphate 1,6-phosphomutase, EC 5.4.2.8
   alpha-D-mannose 1-phosphate(2-) ⇌ D-mannopyranose 6-phosphate(2-)  (intracellular)
   Genes: MetaCyc_GIX1_784_MONOMER

19. D-Fructose-1,6-bisphosphate 1-phosphohydrolase, EC 3.1.3.11
   H2O + D-fructofuranose 1,6-bisphosphate(4-) ⇌ beta-D-fructofuranose 6-phosphate(2-) + phosphate  (intracellular)
   Genes: LCRIS_01007

20. diphosphate:D-fructose-6-phosphate 1-phosphotransferase, EC 2.7.1.90
   H(+) + D-fructofuranose 1,6-bisphosphate(4-) + phosphate ⇌ diphosphate(3-) + beta-D-fructofuranose 6-phosphate(2-)  (intracellular)
   Genes: LCRIS_01007 or MetaCyc_GIX1_1071_MONOMER

21. GTP:alpha-D-mannose-1-phosphate guanylyltransferase, EC 2.7.7.13
   H(+) + GTP + alpha-D-mannose 1-phosphate(2-) ⇌ diphosphate(3-) + GDP-alpha-D-mannose  (intracellular)

22. GDPmannose:mannan 1,4-beta-D-mannosyltransferase, EC 2.4.1.-
   GDP(2-) + 1,4-beta-D-Mannan ⇌ 1,4-beta-D-Mannan + GDP-alpha-D-mannose  (intracellular)
   Genes: LCRIS_00518

23. R00887, EC 2.4.1.-
   mannan + GDP-alpha-D-mannose ⇌ mannan + GDP(2-)  (intracellular)
   Genes: LCRIS_00518

Subsystem: Fructose and mannose metabolism